One subsystem of GCF_016697325.1 (pascalaldo/bigg_models_data), a genome-scale metabolic model of an organism or community that the file does not name: 3 reactions and 2 genes.
The model file names no subsystems; reactions are grouped by the subsystem or pathway that their identifiers have in BiGG, VMH, KEGG or MetaCyc, so a group may be only a fragment of its pathway.

reaction | equation | compartment | EC | gene rule | PMID
Adenylate kinase (d form) | DAMP + DATP <=> 2 DADP | cytosol | - | CLOINNGCF_016697325_07345 | -
ADPglucose diphosphatase | ADPglucose + H2O => AMP + D-Glucose 1-phosphate + 2 H+ | cytosol | 3.6.1.13, 3.6.1.21, 3.6.1.9 | - | -
Nucleoside-diphosphate kinase (ATP dIDP) | ATP + DIDP; 2'-deoxyinosine-5'-diphosphate(3-) <=> ADP + DITP(4-) | cytosol | 2.7.4.6 | CLOINNGCF_016697325_16085 | -

Genes: CLOINNGCF_016697325_07345, CLOINNGCF_016697325_16085

Subsystem: Nucleotides